One subsystem of ModelinRefCondition_sqdg182_9_12_c (bgoli/cbmpy-dev), a genome-scale metabolic model of an organism or community that the file does not name: 22 reactions.
The model file names no subsystems; reactions are grouped by the subsystem or pathway that their identifiers have in BiGG, VMH, KEGG or MetaCyc, so a group may be only a fragment of its pathway.

reaction | equation | compartment | EC | gene rule | PMID
Glucokinase | ATP + D-Glucose -> ADP + H+ + D-Glucose 6-phosphate | cytosol | - | - | -
enolase | D-Glycerate 2-phosphate <-> H2O + Phosphoenolpyruvate | cytosol | 4.2.1.11 | - | -
pyruvate kinase | ADP + H+ + Phosphoenolpyruvate -> ATP + Pyruvate | cytosol | 2.7.1.40 | - | -
pyruvate dehydrogenase | Nicotinamide adenine dinucleotide + Coenzyme A + Pyruvate -> Nicotinamide adenine dinucleotide - reduced + CO2 + Acetyl-CoA | cytosol | 1.2.1, 1.2.1.51, 1.2.4.1 | - | -
phosphoenolpyruvate synthase | ATP + H2O + Pyruvate -> 2 H+ + Phosphate + AMP + Phosphoenolpyruvate | cytosol | 2.7.9.2 | - | -
Pyruvate-ferredoxin oxidoreductase | Coenzyme A + Pyruvate + 2 Oxidized ferredoxin -> H+ + CO2 + Acetyl-CoA + 2 Reduced ferredoxin | cytosol | 1.2.7.1, 1.2.7.11 | - | -
phosphoglycerate mutase | D-Glycerate 2-phosphate <-> 3-Phospho-D-glycerate | cytosol | 5.4.2.1, 5.4.2.11, 5.4.2.12 | - | -
phosphoglycerate kinase | ATP + 3-Phospho-D-glycerate <-> ADP + 3-Phospho-D-glyceroyl phosphate | cytosol | 2.7.2.3 | - | -
glyceraldehyde-3-phosphate dehydrogenase (NAD(P)+) (phosphorylating) | H+ + Nicotinamide adenine dinucleotide phosphate - reduced + 3-Phospho-D-glyceroyl phosphate -> Nicotinamide adenine dinucleotide phosphate + Phosphate + Glyceraldehyde 3-phosphate | cytosol | 1.2.1.13, 1.2.1.59 | - | -
triose-phosphate isomerase | Dihydroxyacetone phosphate <-> Glyceraldehyde 3-phosphate | cytosol | 5.3.1.1 | - | -
fructose-bisphosphate aldolase | D-Fructose 1,6-bisphosphate <-> Glyceraldehyde 3-phosphate + Dihydroxyacetone phosphate | cytosol | 4.1.2.13 | - | -
Diphosphoglyceromutase | 3-Phospho-D-glyceroyl phosphate <-> H+ + 2,3-Disphospho-D-glycerate | cytosol | 5.4.2.4 | - | -
hexokinase (D-glucose_ATP) | ATP + D-Glucose -> ADP + D-Glucose 6-phosphate + H+ | cytosol | 2.7.1.1, 2.7.1.2 | - | -
Glucose-6-phosphate isomerase | D-Glucose 6-phosphate <-> D-Fructose 6-phosphate | cytosol | 5.3.1.9 | - | -
Phosphofructokinase | ATP + D-Fructose 6-phosphate -> ADP + H+ + D-Fructose 1,6-bisphosphate | cytosol | 2.7.1.11 | - | -
fructose-bisphosphatase | H2O + D-Fructose 1,6-bisphosphate -> Phosphate + D-Fructose 6-phosphate | cytosol | 3.1.3.11 | - | -
alcohol dehydrogenase (ethanol, NADP) | Nicotinamide adenine dinucleotide phosphate + Ethanol <-> H+ + Nicotinamide adenine dinucleotide phosphate - reduced + Acetaldehyde | cytosol | 1.1.1.1, 1.1.1.184, 1.1.1.2 | - | -
glycogen phosphorylase | Phosphate + Glycogen -> D-Glucose 1-phosphate | cytosol | - | - | -
glucose-1-phosphate adenylyltransferase | ATP + H+ + D-Glucose 1-phosphate -> Diphosphate + ADPglucose | cytosol | 2.7.7.27 | - | -
glycogen synthase (ADPGlc) | ADPglucose -> ADP + H+ + Glycogen | cytosol | 2.4.1.21 | - | -
1,4-alpha-glucan branching enzyme (glycogen -> bglycogen) | Glycogen -> branching glycogen | cytosol | 2.4.1.18 | - | -
glycogen phosphorylase | Phosphate + branching glycogen -> D-Glucose 1-phosphate | cytosol | 2.4.1.1 | - | -

Subsystem: Glycolysis / Gluconeogenesis